# Bacterial secretion system - Luteolibacter sp. Populi
KEGG pathway lup03070
Organism: Luteolibacter sp. Populi (Prokaryotes > Bacteria > Verrucomicrobiota > Luteolibacter)
Derived from the reference map by orthology, which does not show that the pathway is active here.
Only part of this genome's gene assignments is listed here.
Class: Environmental Information Processing > Membrane transport

Genes:
secA (ABWK72_00660): preprotein translocase subunit SecA [K03070; EC 7.4.2.8]
secA (ABWK72_15125): preprotein translocase subunit SecA [K03070; EC 7.4.2.8]
secG (ABWK72_12910): preprotein translocase subunit SecG [K03075]
secY (ABWK72_18550): preprotein translocase subunit SecY [K03076]
ffh (ABWK72_05230): signal recognition particle subunit SRP54 [K03106; EC 3.6.5.4]
ftsY (ABWK72_08400): fused signal recognition particle receptor [K03110]
tatC (ABWK72_07240): sec-independent protein translocase protein TatC [K03118]
yajC (ABWK72_00130): preprotein translocase subunit YajC [K03210]
yidC (ABWK72_11570): YidC/Oxa1 family membrane protein insertase [K03217]
tssI (ABWK72_19925): type VI secretion system secreted protein VgrG [K11904]
tssH (ABWK72_19930): type VI secretion system protein VasG [K11907]
secD (ABWK72_00125): SecD/SecF fusion protein [K12257]
